One subsystem of AGORA2 Enterococcus faecalis 2924, a genome-scale metabolic model of Enterococcus faecalis 2924, version 2.01: 16 reactions and 12 genes.

1. Cytosine Deaminase, EC 3.5.4.1
   cytosine + Water + proton → Ammonium + uracil  (cytosol)
   Genes: Q9O_RS05050 or Q9O_RS17030 or Q9O_RS05105 or Q9O_RS17025
   Rhea 20608; KEGG R00974; MetaNetX MNXR96927

2. Pyrimidine-Nucleoside Phosphorylase (Uracil), EC 2.4.2.2, 2.4.2.3
   hydrogenphosphate + Uridine ⇌ alpha-D-Ribose 1-phosphate + uracil  (cytosol)
   Genes: Q9O_RS04340
   Rhea 24391; KEGG R01876; MetaNetX MNXR103377

3. pyrimidine nucleoside phosphorylase cytosine, EC 2.4.2.2
   cytosine + alpha-D-Ribose 1-phosphate ⇌ Cytidine + hydrogenphosphate  (cytosol)
   Genes: Q9O_RS04340
   MetaNetX MNXR4547

4. Cytidine Deaminase, EC 3.5.4.5
   Cytidine + Water + proton → Ammonium + Uridine  (cytosol)
   Genes: Q9O_RS04350
   Rhea 16072; KEGG R01878; MetaNetX MNXR97039

5. DCMP Deaminase, EC 3.5.4.12
   dCMP + Water + proton ⇌ dUMP + Ammonium  (cytosol)
   Genes: Q9O_RS13140
   Rhea 22927; KEGG R01663; MetaNetX MNXR97185

6. 5-Nucleotidase (dUMP), EC 3.1.3.5, 3.1.3.89
   dUMP + Water → Deoxyuridine + hydrogenphosphate  (cytosol)
   Genes: Q9O_RS04035
   Rhea 29358; KEGG R02102; MetaNetX MNXR102028

7. NAD dependent dihydoorotic acid dehydrogenase
   (S)-dihydroorotate + Nicotinamide adenine dinucleotide → proton + Nicotinamide adenine dinucleotide - reduced + Orotate  (cytosol)
   Genes: 1151197.3.1499_11.peg or 1151197.3.1500_10.peg

8. Dihydropyrimidinase (5, 6-Dihydrouracil), EC 3.5.2.2
   5,6-dihydrouracil + Water → N-carbamoyl-beta-alaninate + proton  (cytosol)
   Genes: Q9O_RS13595
   Rhea 16124; KEGG R02269; MetaNetX MNXR97432

9. Dihydropyrimidinase (Dihydrothymine), EC 3.5.2.2
   5,6-dihydrothymine + Water → 3-Ureidoisobutyrate + proton  (cytosol)
   Genes: Q9O_RS13595
   MetaNetX MNXR97433

10. DUTP Diphosphatase, EC 3.6.1.-, 3.6.1.23, 3.6.1.9
   dUTP + Water → dUMP + proton + Diphosphate  (cytosol)
   Genes: Q9O_RS03945
   Rhea 10251; KEGG R02100; MetaNetX MNXR97822

11. 5-Methylcytosine aminohydrolase, EC 3.5.4.1
   5-Methylcytosine + Water + proton → Ammonium + Thymine  (cytosol)
   Genes: Q9O_RS17030 or Q9O_RS05105 or Q9O_RS17025 or Q9O_RS05050
   MetaNetX MNXR83288

12. 5-Nucleotidase (UMP), EC 3.1.3.5
   Water + UMP → hydrogenphosphate + Uridine  (cytosol)
   Genes: Q9O_RS04035
   Rhea 29362; KEGG R00963; MetaNetX MNXR102032

13. 5-Nucleotidase (dCMP), EC 3.1.3.5, 3.1.3.89
   dCMP + Water → Deoxycytidine + hydrogenphosphate  (cytosol)
   Genes: Q9O_RS04035
   Rhea 29366; KEGG R01664; MetaNetX MNXR102033

14. Deoxycytidine Deaminase, EC 3.5.4.5
   Deoxycytidine + Water + proton → Deoxyuridine + Ammonium  (cytosol)
   Genes: Q9O_RS04350
   Rhea 13436; KEGG R02485; MetaNetX MNXR97207

15. 5-Nucleotidase (CMP), EC 3.1.3.5, 3.1.3.91
   CMP + Water → Cytidine + hydrogenphosphate  (cytosol)
   Genes: Q9O_RS04035
   Rhea 29370; KEGG R00511; MetaNetX MNXR102034

16. 5-Nucleotidase (dTMP), EC 3.1.3.35, 3.1.3.5, 3.1.3.89
   dTMP + Water → hydrogenphosphate + Thymidine  (cytosol)
   Genes: Q9O_RS04035
   Rhea 11083; KEGG R01569; MetaNetX MNXR102035

Subsystem: Pyrimidine catabolism